Pathway: Fatty acid metabolism - Cronobacter muytjensii
KEGG pathway cmw01212
Organism: Cronobacter muytjensii (Prokaryotes > Bacteria > Enterobacteria > Cronobacter)
Projected from a reference pathway through KEGG orthologs, so not all of it need apply to this organism.
Class: Pathway map

## Fatty acid biosynthesis, elongation (module M00083, complete in this genome)
(1) Acetyl-[acyl-carrier protein] + Malonyl-[acyl-carrier protein] => Acetoacetyl-[acp]. Acetyl-[acyl-carrier protein] + Malonyl-[acyl-carrier protein] <=> Acetoacetyl-[acp] + CO2 + Acyl-carrier protein (R04355, EC 2.3.1.179, 2.3.1.41). Catalysed by 3-oxoacyl-[acyl-carrier-protein] synthase I: AFK63_04425; 3-oxoacyl-[acyl-carrier-protein] synthase II: AFK63_10910.
(2) Acetoacetyl-[acp] => (3R)-3-Hydroxybutanoyl-[acyl-carrier protein]. (3R)-3-Hydroxybutanoyl-[acyl-carrier protein] + NADP+ <=> Acetoacetyl-[acp] + NADPH + H+ (R04533, EC 1.1.1.100). Catalysed by 3-oxoacyl-[acyl-carrier protein] reductase: AFK63_05950, AFK63_05955, fabG (AFK63_10920).
(3) (3R)-3-Hydroxybutanoyl-[acyl-carrier protein] => But-2-enoyl-[acyl-carrier protein]. (3R)-3-Hydroxybutanoyl-[acyl-carrier protein] <=> But-2-enoyl-[acyl-carrier protein] + H2O (R04428, EC 4.2.1.59). Catalysed by 3-hydroxyacyl-[acyl-carrier protein] dehydratase / trans-2-decenoyl-[acyl-carrier protein] isomerase: AFK63_11445; 3-hydroxyacyl-[acyl-carrier-protein] dehydratase: AFK63_14565.
(4) But-2-enoyl-[acyl-carrier protein] => Butyryl-[acp]. Butyryl-[acp] + NAD+ <=> But-2-enoyl-[acyl-carrier protein] + NADH + H+ (R04429, EC 1.3.1.9). Catalysed by enoyl-[acyl-carrier protein] reductase I: AFK63_07685. Alternatively: Butyryl-[acp] + NADP+ <=> But-2-enoyl-[acyl-carrier protein] + NADPH + H+ (R04430, EC 1.3.1.10). Catalysed by enoyl-[acyl-carrier protein] reductase I: AFK63_07685.
(5) Butyryl-[acp] + Malonyl-[acyl-carrier protein] => 3-Oxohexanoyl-[acp]. Butyryl-[acp] + Malonyl-[acyl-carrier protein] <=> 3-Oxohexanoyl-[acp] + CO2 + Acyl-carrier protein (R04952, EC 2.3.1.179, 2.3.1.41). Catalysed by 3-oxoacyl-[acyl-carrier-protein] synthase I: AFK63_04425; 3-oxoacyl-[acyl-carrier-protein] synthase II: AFK63_10910.
(6) 3-Oxohexanoyl-[acp] => (3R)-3-Hydroxyhexanoyl-[acyl-carrier protein]. (3R)-3-Hydroxyhexanoyl-[acyl-carrier protein] + NADP+ <=> 3-Oxohexanoyl-[acp] + NADPH + H+ (R04953, EC 1.1.1.100). Catalysed by 3-oxoacyl-[acyl-carrier protein] reductase: AFK63_05950, AFK63_05955, fabG.
(7) (3R)-3-Hydroxyhexanoyl-[acyl-carrier protein] => trans-Hex-2-enoyl-[acp]. (3R)-3-Hydroxyhexanoyl-[acyl-carrier protein] <=> trans-Hex-2-enoyl-[acp] + H2O (R04954, EC 4.2.1.59). Catalysed by 3-hydroxyacyl-[acyl-carrier protein] dehydratase / trans-2-decenoyl-[acyl-carrier protein] isomerase: AFK63_11445; 3-hydroxyacyl-[acyl-carrier-protein] dehydratase: AFK63_14565.
(8) trans-Hex-2-enoyl-[acp] => Hexanoyl-[acp]. Hexanoyl-[acp] + NAD+ <=> trans-Hex-2-enoyl-[acp] + NADH + H+ (R04955, EC 1.3.1.9). Catalysed by enoyl-[acyl-carrier protein] reductase I: AFK63_07685. Alternatively: Hexanoyl-[acp] + NADP+ <=> trans-Hex-2-enoyl-[acp] + NADPH + H+ (R04956, EC 1.3.1.10). Catalysed by enoyl-[acyl-carrier protein] reductase I: AFK63_07685.
(9) Hexanoyl-[acp] + Malonyl-[acyl-carrier protein] => 3-Oxooctanoyl-[acp]. Hexanoyl-[acp] + Malonyl-[acyl-carrier protein] <=> 3-Oxooctanoyl-[acp] + CO2 + Acyl-carrier protein (R04957, EC 2.3.1.179, 2.3.1.41). Catalysed by 3-oxoacyl-[acyl-carrier-protein] synthase I: AFK63_04425; 3-oxoacyl-[acyl-carrier-protein] synthase II: AFK63_10910.
(10) 3-Oxooctanoyl-[acp] => (3R)-3-Hydroxyoctanoyl-[acyl-carrier protein]. (3R)-3-Hydroxyoctanoyl-[acyl-carrier protein] + NADP+ <=> 3-Oxooctanoyl-[acp] + NADPH + H+ (R04536, EC 1.1.1.100). Catalysed by 3-oxoacyl-[acyl-carrier protein] reductase: AFK63_05950, AFK63_05955, fabG.
(11) (3R)-3-Hydroxyoctanoyl-[acyl-carrier protein] => trans-Oct-2-enoyl-[acp]. (3R)-3-Hydroxyoctanoyl-[acyl-carrier protein] <=> trans-Oct-2-enoyl-[acp] + H2O (R04537, EC 4.2.1.59). Catalysed by 3-hydroxyacyl-[acyl-carrier protein] dehydratase / trans-2-decenoyl-[acyl-carrier protein] isomerase: AFK63_11445; 3-hydroxyacyl-[acyl-carrier-protein] dehydratase: AFK63_14565.
(12) trans-Oct-2-enoyl-[acp] => Octanoyl-[acp]. Octanoyl-[acp] + NAD+ <=> trans-Oct-2-enoyl-[acp] + NADH + H+ (R04958, EC 1.3.1.9). Catalysed by enoyl-[acyl-carrier protein] reductase I: AFK63_07685. Alternatively: Octanoyl-[acp] + NADP+ <=> trans-Oct-2-enoyl-[acp] + NADPH + H+ (R04959, EC 1.3.1.10). Catalysed by enoyl-[acyl-carrier protein] reductase I: AFK63_07685.
(13) Octanoyl-[acp] + Malonyl-[acyl-carrier protein] => 3-Oxodecanoyl-[acp]. Octanoyl-[acp] + Malonyl-[acyl-carrier protein] <=> 3-Oxodecanoyl-[acp] + CO2 + Acyl-carrier protein (R04960, EC 2.3.1.179, 2.3.1.41). Catalysed by 3-oxoacyl-[acyl-carrier-protein] synthase I: AFK63_04425; 3-oxoacyl-[acyl-carrier-protein] synthase II: AFK63_10910.
(14) 3-Oxodecanoyl-[acp] => (3R)-3-Hydroxydecanoyl-[acyl-carrier protein]. (3R)-3-Hydroxydecanoyl-[acyl-carrier protein] + NADP+ <=> 3-Oxodecanoyl-[acp] + NADPH (R04534, EC 1.1.1.100). Catalysed by 3-oxoacyl-[acyl-carrier protein] reductase: AFK63_05950, AFK63_05955, fabG.
(15) (3R)-3-Hydroxydecanoyl-[acyl-carrier protein] => trans-Dec-2-enoyl-[acp]. (3R)-3-Hydroxydecanoyl-[acyl-carrier protein] <=> trans-Dec-2-enoyl-[acp] + H2O (R04535, EC 4.2.1.59). Catalysed by 3-hydroxyacyl-[acyl-carrier protein] dehydratase / trans-2-decenoyl-[acyl-carrier protein] isomerase: AFK63_11445; 3-hydroxyacyl-[acyl-carrier-protein] dehydratase: AFK63_14565.
(16) trans-Dec-2-enoyl-[acp] => Decanoyl-[acp]. Decanoyl-[acp] + NAD+ <=> trans-Dec-2-enoyl-[acp] + NADH + H+ (R04961, EC 1.3.1.9). Catalysed by enoyl-[acyl-carrier protein] reductase I: AFK63_07685. Alternatively: Decanoyl-[acp] + NADP+ <=> trans-Dec-2-enoyl-[acp] + NADPH + H+ (R04962, EC 1.3.1.10). Catalysed by enoyl-[acyl-carrier protein] reductase I: AFK63_07685.
(17) Decanoyl-[acp] + Malonyl-[acyl-carrier protein] => 3-Oxododecanoyl-[acp]. Decanoyl-[acp] + Malonyl-[acyl-carrier protein] <=> 3-Oxododecanoyl-[acp] + CO2 + Acyl-carrier protein (R04963, EC 2.3.1.179, 2.3.1.41). Catalysed by 3-oxoacyl-[acyl-carrier-protein] synthase I: AFK63_04425; 3-oxoacyl-[acyl-carrier-protein] synthase II: AFK63_10910.
(18) 3-Oxododecanoyl-[acp] => (3R)-3-Hydroxydodecanoyl-[acyl-carrier protein]. (3R)-3-Hydroxydodecanoyl-[acyl-carrier protein] + NADP+ <=> 3-Oxododecanoyl-[acp] + NADPH + H+ (R04964, EC 1.1.1.100). Catalysed by 3-oxoacyl-[acyl-carrier protein] reductase: AFK63_05950, AFK63_05955, fabG.
(19) (3R)-3-Hydroxydodecanoyl-[acyl-carrier protein] => trans-Dodec-2-enoyl-[acp]. (3R)-3-Hydroxydodecanoyl-[acyl-carrier protein] <=> trans-Dodec-2-enoyl-[acp] + H2O (R04965, EC 4.2.1.59). Catalysed by 3-hydroxyacyl-[acyl-carrier protein] dehydratase / trans-2-decenoyl-[acyl-carrier protein] isomerase: AFK63_11445; 3-hydroxyacyl-[acyl-carrier-protein] dehydratase: AFK63_14565.
(20) trans-Dodec-2-enoyl-[acp] => Dodecanoyl-[acyl-carrier protein]. Dodecanoyl-[acyl-carrier protein] + NAD+ <=> trans-Dodec-2-enoyl-[acp] + NADH + H+ (R04724, EC 1.3.1.9). Catalysed by enoyl-[acyl-carrier protein] reductase I: AFK63_07685. Alternatively: Dodecanoyl-[acyl-carrier protein] + NADP+ <=> trans-Dodec-2-enoyl-[acp] + NADPH + H+ (R04725, EC 1.3.1.10). Catalysed by enoyl-[acyl-carrier protein] reductase I: AFK63_07685.
(21) Dodecanoyl-[acyl-carrier protein] + Malonyl-[acyl-carrier protein] => 3-Oxotetradecanoyl-[acp]. Dodecanoyl-[acyl-carrier protein] + Malonyl-[acyl-carrier protein] <=> 3-Oxotetradecanoyl-[acp] + CO2 + Acyl-carrier protein (R04726, EC 2.3.1.179, 2.3.1.41). Catalysed by 3-oxoacyl-[acyl-carrier-protein] synthase I: AFK63_04425; 3-oxoacyl-[acyl-carrier-protein] synthase II: AFK63_10910.
(22) 3-Oxotetradecanoyl-[acp] => (3R)-3-Hydroxytetradecanoyl-[acyl-carrier protein]. (3R)-3-Hydroxytetradecanoyl-[acyl-carrier protein] + NADP+ <=> 3-Oxotetradecanoyl-[acp] + NADPH + H+ (R04566, EC 1.1.1.100). Catalysed by 3-oxoacyl-[acyl-carrier protein] reductase: AFK63_05950, AFK63_05955, fabG.
(23) (3R)-3-Hydroxytetradecanoyl-[acyl-carrier protein] => trans-Tetradec-2-enoyl-[acp]. (3R)-3-Hydroxytetradecanoyl-[acyl-carrier protein] <=> trans-Tetradec-2-enoyl-[acp] + H2O (R04568, EC 4.2.1.59). Catalysed by 3-hydroxyacyl-[acyl-carrier protein] dehydratase / trans-2-decenoyl-[acyl-carrier protein] isomerase: AFK63_11445; 3-hydroxyacyl-[acyl-carrier-protein] dehydratase: AFK63_14565.
(24) trans-Tetradec-2-enoyl-[acp] => Tetradecanoyl-[acp]. Tetradecanoyl-[acp] + NAD+ <=> trans-Tetradec-2-enoyl-[acp] + NADH + H+ (R04966, EC 1.3.1.9). Catalysed by enoyl-[acyl-carrier protein] reductase I: AFK63_07685. Alternatively: Tetradecanoyl-[acp] + NADP+ <=> trans-Tetradec-2-enoyl-[acp] + NADPH + H+ (R04967, EC 1.3.1.10). Catalysed by enoyl-[acyl-carrier protein] reductase I: AFK63_07685.
(25) Tetradecanoyl-[acp] + Malonyl-[acyl-carrier protein] => 3-Oxohexadecanoyl-[acp]. Tetradecanoyl-[acp] + Malonyl-[acyl-carrier protein] <=> 3-Oxohexadecanoyl-[acp] + CO2 + Acyl-carrier protein (R04968, EC 2.3.1.179, 2.3.1.41). Catalysed by 3-oxoacyl-[acyl-carrier-protein] synthase I: AFK63_04425; 3-oxoacyl-[acyl-carrier-protein] synthase II: AFK63_10910.
(26) 3-Oxohexadecanoyl-[acp] => (3R)-3-Hydroxypalmitoyl-[acyl-carrier protein]. (3R)-3-Hydroxypalmitoyl-[acyl-carrier protein] + NADP+ <=> 3-Oxohexadecanoyl-[acp] + NADPH + H+ (R04543, EC 1.1.1.100). Catalysed by 3-oxoacyl-[acyl-carrier protein] reductase: AFK63_05950, AFK63_05955, fabG.
(27) (3R)-3-Hydroxypalmitoyl-[acyl-carrier protein] => trans-Hexadec-2-enoyl-[acp]. (3R)-3-Hydroxypalmitoyl-[acyl-carrier protein] <=> trans-Hexadec-2-enoyl-[acp] + H2O (R04544, EC 4.2.1.59). Catalysed by 3-hydroxyacyl-[acyl-carrier protein] dehydratase / trans-2-decenoyl-[acyl-carrier protein] isomerase: AFK63_11445; 3-hydroxyacyl-[acyl-carrier-protein] dehydratase: AFK63_14565.
(28) trans-Hexadec-2-enoyl-[acp] => Hexadecanoyl-[acp]. Hexadecanoyl-[acp] + NAD+ <=> trans-Hexadec-2-enoyl-[acp] + NADH + H+ (R04969, EC 1.3.1.9). Catalysed by enoyl-[acyl-carrier protein] reductase I: AFK63_07685. Alternatively: Hexadecanoyl-[acp] + NADP+ <=> trans-Hexadec-2-enoyl-[acp] + NADPH + H+ (R04970, EC 1.3.1.10). Catalysed by enoyl-[acyl-carrier protein] reductase I: AFK63_07685.

## beta-Oxidation (module M00087, complete in this genome)
(1) Palmitoyl-CoA => trans-Hexadec-2-enoyl-CoA. Palmitoyl-CoA + FAD <=> trans-Hexadec-2-enoyl-CoA + FADH2 (R01279, EC 1.3.99.-). Catalysed by acyl-CoA dehydrogenase: fadE (AFK63_14360).
(2) trans-Hexadec-2-enoyl-CoA <=> (S)-3-Hydroxyhexadecanoyl-CoA. (S)-3-Hydroxyhexadecanoyl-CoA <=> trans-Hexadec-2-enoyl-CoA + H2O (R04738, EC 4.2.1.17). Catalysed by 3-hydroxyacyl-CoA dehydrogenase / enoyl-CoA hydratase / 3-hydroxybutyryl-CoA epimerase: fadJ (AFK63_04375); 3-hydroxyacyl-CoA dehydrogenase / enoyl-CoA hydratase / 3-hydroxybutyryl-CoA epimerase / enoyl-CoA isomerase: fadB (AFK63_17075).
(3) (S)-3-Hydroxyhexadecanoyl-CoA <=> 3-Oxopalmitoyl-CoA. (S)-3-Hydroxyhexadecanoyl-CoA + NAD+ <=> 3-Oxopalmitoyl-CoA + NADH + H+ (R04737, EC 1.1.1.35). Catalysed by 3-hydroxyacyl-CoA dehydrogenase / enoyl-CoA hydratase / 3-hydroxybutyryl-CoA epimerase: fadJ; 3-hydroxyacyl-CoA dehydrogenase / enoyl-CoA hydratase / 3-hydroxybutyryl-CoA epimerase / enoyl-CoA isomerase: fadB.
(4) 3-Oxopalmitoyl-CoA <=> Tetradecanoyl-CoA + Acetyl-CoA. Tetradecanoyl-CoA + Acetyl-CoA <=> CoA + 3-Oxopalmitoyl-CoA (R03991, EC 2.3.1.16). Catalysed by acetyl-CoA acyltransferase: fadI (AFK63_04370), fadA (AFK63_17080).
(5) Tetradecanoyl-CoA => trans-Tetradec-2-enoyl-CoA. Tetradecanoyl-CoA + FAD <=> trans-Tetradec-2-enoyl-CoA + FADH2 (R03990, EC 1.3.99.-). Catalysed by acyl-CoA dehydrogenase: fadE.
(6) trans-Tetradec-2-enoyl-CoA <=> (S)-3-Hydroxytetradecanoyl-CoA. (S)-3-Hydroxytetradecanoyl-CoA <=> trans-Tetradec-2-enoyl-CoA + H2O (R04740, EC 4.2.1.17). Catalysed by 3-hydroxyacyl-CoA dehydrogenase / enoyl-CoA hydratase / 3-hydroxybutyryl-CoA epimerase: fadJ; 3-hydroxyacyl-CoA dehydrogenase / enoyl-CoA hydratase / 3-hydroxybutyryl-CoA epimerase / enoyl-CoA isomerase: fadB.
(7) (S)-3-Hydroxytetradecanoyl-CoA <=> 3-Oxotetradecanoyl-CoA. (S)-3-Hydroxytetradecanoyl-CoA + NAD+ <=> 3-Oxotetradecanoyl-CoA + NADH (R04739, EC 1.1.1.35). Catalysed by 3-hydroxyacyl-CoA dehydrogenase / enoyl-CoA hydratase / 3-hydroxybutyryl-CoA epimerase: fadJ; 3-hydroxyacyl-CoA dehydrogenase / enoyl-CoA hydratase / 3-hydroxybutyryl-CoA epimerase / enoyl-CoA isomerase: fadB.
(8) 3-Oxotetradecanoyl-CoA <=> Lauroyl-CoA + Acetyl-CoA. Lauroyl-CoA + Acetyl-CoA <=> CoA + 3-Oxotetradecanoyl-CoA (R03858, EC 2.3.1.16). Catalysed by acetyl-CoA acyltransferase: fadI, fadA.
(9) Lauroyl-CoA => 2-trans-Dodecenoyl-CoA. Lauroyl-CoA + FAD <=> 2-trans-Dodecenoyl-CoA + FADH2 (R03857, EC 1.3.99.-). Catalysed by acyl-CoA dehydrogenase: fadE.
(10) 2-trans-Dodecenoyl-CoA <=> (S)-3-Hydroxydodecanoyl-CoA. (S)-3-Hydroxydodecanoyl-CoA <=> 2-trans-Dodecenoyl-CoA + H2O (R04170, EC 4.2.1.17). Catalysed by 3-hydroxyacyl-CoA dehydrogenase / enoyl-CoA hydratase / 3-hydroxybutyryl-CoA epimerase: fadJ; 3-hydroxyacyl-CoA dehydrogenase / enoyl-CoA hydratase / 3-hydroxybutyryl-CoA epimerase / enoyl-CoA isomerase: fadB.
(11) (S)-3-Hydroxydodecanoyl-CoA <=> 3-Oxododecanoyl-CoA. (S)-3-Hydroxydodecanoyl-CoA + NAD+ <=> 3-Oxododecanoyl-CoA + NADH + H+ (R04741, EC 1.1.1.35). Catalysed by 3-hydroxyacyl-CoA dehydrogenase / enoyl-CoA hydratase / 3-hydroxybutyryl-CoA epimerase: fadJ; 3-hydroxyacyl-CoA dehydrogenase / enoyl-CoA hydratase / 3-hydroxybutyryl-CoA epimerase / enoyl-CoA isomerase: fadB.
(12) 3-Oxododecanoyl-CoA <=> Decanoyl-CoA + Acetyl-CoA. Decanoyl-CoA + Acetyl-CoA <=> CoA + 3-Oxododecanoyl-CoA (R04742, EC 2.3.1.16). Catalysed by acetyl-CoA acyltransferase: fadI, fadA.
(13) Decanoyl-CoA => trans-Dec-2-enoyl-CoA. Decanoyl-CoA + FAD <=> trans-Dec-2-enoyl-CoA + FADH2 (R04754, EC 1.3.99.-). Catalysed by acyl-CoA dehydrogenase: fadE.
(14) trans-Dec-2-enoyl-CoA <=> (S)-Hydroxydecanoyl-CoA. (S)-Hydroxydecanoyl-CoA <=> trans-Dec-2-enoyl-CoA + H2O (R04744, EC 4.2.1.17). Catalysed by 3-hydroxyacyl-CoA dehydrogenase / enoyl-CoA hydratase / 3-hydroxybutyryl-CoA epimerase: fadJ; 3-hydroxyacyl-CoA dehydrogenase / enoyl-CoA hydratase / 3-hydroxybutyryl-CoA epimerase / enoyl-CoA isomerase: fadB.
(15) (S)-Hydroxydecanoyl-CoA <=> 3-Oxodecanoyl-CoA. Reaction R04743. No gene is listed for this step.
(16) 3-Oxodecanoyl-CoA <=> Octanoyl-CoA + Acetyl-CoA. Octanoyl-CoA + Acetyl-CoA <=> CoA + 3-Oxodecanoyl-CoA (R03778, EC 2.3.1.16). Catalysed by acetyl-CoA acyltransferase: fadI, fadA.
(17) Octanoyl-CoA => trans-Oct-2-enoyl-CoA. Octanoyl-CoA + FAD <=> trans-Oct-2-enoyl-CoA + FADH2 (R03777, EC 1.3.99.-). Catalysed by acyl-CoA dehydrogenase: fadE.
(18) trans-Oct-2-enoyl-CoA <=> (S)-3-Hydroxyoctanoyl-CoA. (S)-3-Hydroxyoctanoyl-CoA <=> trans-Oct-2-enoyl-CoA + H2O (R04746, EC 4.2.1.17). Catalysed by 3-hydroxyacyl-CoA dehydrogenase / enoyl-CoA hydratase / 3-hydroxybutyryl-CoA epimerase: fadJ; 3-hydroxyacyl-CoA dehydrogenase / enoyl-CoA hydratase / 3-hydroxybutyryl-CoA epimerase / enoyl-CoA isomerase: fadB.
(19) (S)-3-Hydroxyoctanoyl-CoA <=> 3-Oxooctanoyl-CoA. (S)-3-Hydroxyoctanoyl-CoA + NAD+ <=> 3-Oxooctanoyl-CoA + NADH + H+ (R04745, EC 1.1.1.35). Catalysed by 3-hydroxyacyl-CoA dehydrogenase / enoyl-CoA hydratase / 3-hydroxybutyryl-CoA epimerase: fadJ; 3-hydroxyacyl-CoA dehydrogenase / enoyl-CoA hydratase / 3-hydroxybutyryl-CoA epimerase / enoyl-CoA isomerase: fadB.
(20) 3-Oxooctanoyl-CoA <=> Hexanoyl-CoA + Acetyl-CoA. Hexanoyl-CoA + Acetyl-CoA <=> CoA + 3-Oxooctanoyl-CoA (R04747, EC 2.3.1.16). Catalysed by acetyl-CoA acyltransferase: fadI, fadA.
(21) Hexanoyl-CoA => trans-Hex-2-enoyl-CoA. Hexanoyl-CoA + FAD <=> trans-Hex-2-enoyl-CoA + FADH2 (R04751, EC 1.3.99.-). Catalysed by acyl-CoA dehydrogenase: fadE.
(22) trans-Hex-2-enoyl-CoA <=> (S)-Hydroxyhexanoyl-CoA. (S)-Hydroxyhexanoyl-CoA <=> trans-Hex-2-enoyl-CoA + H2O (R04749, EC 4.2.1.17). Catalysed by 3-hydroxyacyl-CoA dehydrogenase / enoyl-CoA hydratase / 3-hydroxybutyryl-CoA epimerase: fadJ; 3-hydroxyacyl-CoA dehydrogenase / enoyl-CoA hydratase / 3-hydroxybutyryl-CoA epimerase / enoyl-CoA isomerase: fadB.
(23) (S)-Hydroxyhexanoyl-CoA <=> 3-Oxohexanoyl-CoA. (S)-Hydroxyhexanoyl-CoA + NAD+ <=> 3-Oxohexanoyl-CoA + NADH + H+ (R04748, EC 1.1.1.35). Catalysed by 3-hydroxyacyl-CoA dehydrogenase / enoyl-CoA hydratase / 3-hydroxybutyryl-CoA epimerase: fadJ; 3-hydroxyacyl-CoA dehydrogenase / enoyl-CoA hydratase / 3-hydroxybutyryl-CoA epimerase / enoyl-CoA isomerase: fadB.
(24) 3-Oxohexanoyl-CoA <=> Butanoyl-CoA + Acetyl-CoA. Acetyl-CoA + Butanoyl-CoA <=> CoA + 3-Oxohexanoyl-CoA (R01177, EC 2.3.1.16, 2.3.1.9). Catalysed by acetyl-CoA C-acetyltransferase: AFK63_02410; acetyl-CoA acyltransferase: fadI, fadA.
(25) Butanoyl-CoA <=> Crotonoyl-CoA. Butanoyl-CoA + FAD <=> FADH2 + Crotonoyl-CoA (R01175, EC 1.3.99.-). Catalysed by acyl-CoA dehydrogenase: fadE.
(26) Crotonoyl-CoA <=> (S)-3-Hydroxybutanoyl-CoA. (S)-3-Hydroxybutanoyl-CoA <=> Crotonoyl-CoA + H2O (R03026, EC 4.2.1.17). Catalysed by 3-hydroxyacyl-CoA dehydrogenase / enoyl-CoA hydratase / 3-hydroxybutyryl-CoA epimerase: fadJ; 3-hydroxyacyl-CoA dehydrogenase / enoyl-CoA hydratase / 3-hydroxybutyryl-CoA epimerase / enoyl-CoA isomerase: fadB.
(27) (S)-3-Hydroxybutanoyl-CoA <=> Acetoacetyl-CoA. (S)-3-Hydroxybutanoyl-CoA + NAD+ <=> Acetoacetyl-CoA + NADH + H+ (R01975, EC 1.1.1.35). Catalysed by 3-hydroxyacyl-CoA dehydrogenase / enoyl-CoA hydratase / 3-hydroxybutyryl-CoA epimerase: fadJ; 3-hydroxyacyl-CoA dehydrogenase / enoyl-CoA hydratase / 3-hydroxybutyryl-CoA epimerase / enoyl-CoA isomerase: fadB.
(28) Acetoacetyl-CoA <=> Acetyl-CoA. 2 Acetyl-CoA <=> CoA + Acetoacetyl-CoA (R00238, EC 2.3.1.16, 2.3.1.9). Catalysed by acetyl-CoA C-acetyltransferase: AFK63_02410; acetyl-CoA acyltransferase: fadI, fadA.

## Fatty acid biosynthesis, initiation (module M00082, complete in this genome)
(1) Acetyl-CoA => Malonyl-CoA. ATP + Acetyl-CoA + HCO3- <=> ADP + Orthophosphate + Malonyl-CoA (R00742, EC 6.4.1.2). Catalysed by acetyl-CoA carboxylase, biotin carboxylase subunit: AFK63_16750; acetyl-CoA carboxylase carboxyl transferase subunit alpha: AFK63_14540; acetyl-CoA carboxylase carboxyl transferase subunit beta: AFK63_04460; acetyl-CoA carboxylase biotin carboxyl carrier protein: AFK63_16745.
(2) Malonyl-CoA => Malonyl-[acyl-carrier protein]. Malonyl-CoA + Acyl-carrier protein <=> CoA + Malonyl-[acyl-carrier protein] (R01626, EC 2.3.1.39). Catalysed by [acyl-carrier-protein] S-malonyltransferase: AFK63_10925.
(3) From the substrate of step 1: Acetyl-CoA => Acetyl-[acyl-carrier protein]. Reaction R01624. No gene is listed for this step.
(4) Acetyl-[acyl-carrier protein] + Malonyl-[acyl-carrier protein] => Acetoacetyl-[acp]. Reaction R04355 (AFK63_04425, AFK63_10910), as in step 1 of module M00083.
Alternative to steps 3-4: Acetyl-CoA + Malonyl-[acyl-carrier protein] => Acetoacetyl-[acp]. Acetyl-CoA + Malonyl-[acyl-carrier protein] <=> Acetoacetyl-[acp] + CoA + CO2 (R10707, EC 2.3.1.180). Catalysed by 3-oxoacyl-[acyl-carrier-protein] synthase III: AFK63_06895, AFK63_10930.

## Further reactions
Hexadecanoic acid => Palmitoyl-CoA. ATP + Hexadecanoic acid + CoA <=> AMP + Palmitoyl-CoA + Diphosphate (R01280, EC 6.2.1.3). Catalysed by long-chain-fatty-acid---CoA ligase: AFK63_05970, AFK63_06955.
Hexadecanoyl-[acp] => 3-Oxostearoyl-[acp]. Hexadecanoyl-[acp] + Malonyl-[acyl-carrier protein] <=> 3-Oxostearoyl-[acp] + Acyl-carrier protein + CO2 (R07762, EC 2.3.1.179, 2.3.1.41). Catalysed by 3-oxoacyl-[acyl-carrier-protein] synthase I: AFK63_04425; 3-oxoacyl-[acyl-carrier-protein] synthase II: AFK63_10910.
3-Oxostearoyl-[acp] => (3R)-3-Hydroxyoctadecanoyl-[acyl-carrier protein]. 3-Oxostearoyl-[acp] + NADPH + H+ <=> (3R)-3-Hydroxyoctadecanoyl-[acyl-carrier protein] + NADP+ (R07763, EC 1.1.1.100). Catalysed by 3-oxoacyl-[acyl-carrier protein] reductase: AFK63_05950, AFK63_05955, fabG.
(3R)-3-Hydroxyoctadecanoyl-[acyl-carrier protein] => (2E)-Octadecenoyl-[acp]. (3R)-3-Hydroxyoctadecanoyl-[acyl-carrier protein] <=> (2E)-Octadecenoyl-[acp] + H2O (R07764, EC 2.3.1.-, 4.2.1.-). Catalysed by 3-hydroxyacyl-[acyl-carrier-protein] dehydratase: AFK63_14565.
(2E)-Octadecenoyl-[acp] => Octadecanoyl-[acyl-carrier protein]. (2E)-Octadecenoyl-[acp] + NADH + H+ <=> Octadecanoyl-[acyl-carrier protein] + NAD+ (R07765, EC 1.3.1.9). Catalysed by enoyl-[acyl-carrier protein] reductase I: AFK63_07685.

## Modules complete in this genome
beta-Oxidation, acyl-CoA synthesis (M00086)
Fatty acid biosynthesis, initiation (M00082)
Fatty acid biosynthesis, elongation (M00083)
beta-Oxidation (M00087)
